Glyoxylate and dicarboxylate metabolism in Aminobacterium colombiense DSM 12261
Subsystem of Aminobacterium_colombiense_DSM_12261_SEED_model (Waschina/gapseqEval), a genome-scale metabolic model of Aminobacterium colombiense DSM 12261. It holds 5 reactions and 6 genes.
The model file names no subsystems; reactions are grouped by the subsystem or pathway that their identifiers have in BiGG, VMH, KEGG or MetaCyc, so a group may be only a fragment of its pathway.

1. Glycerate NAD plus oxidoreductase, EC 1.1.1.60
   NAD + Glycerate <-> NADH + H+ + Tartronate semialdehyde  (cytosol_0)
   Genes: fig|572547.3.peg.28 or fig|572547.3.peg.28

2. Glycerate NADP plus oxidoreductase, EC 1.1.1.60
   NADP + Glycerate <-> NADPH + H+ + Tartronate semialdehyde  (cytosol_0)
   Genes: fig|572547.3.peg.28 or fig|572547.3.peg.28

3. R tartrate hydro lyase oxaloacetate forming, EC 4.2.1.32
   Tartrate -> H2O + Oxaloacetate  (cytosol_0)
   Genes: fig|572547.3.peg.140 or fig|572547.3.peg.139

4. glycine synthase, EC 1.4.4.2, 1.8.1.4, 2.1.2.10
   NAD + Glycine + Tetrahydrofolate <-> NADH + CO2 + NH3 + 5-10-Methylenetetrahydrofolate  (cytosol_0)
   Genes: fig|572547.3.peg.1204

5. 4 hydroxy 2 oxoglutarate glyoxylate lyase pyruvate forming, EC 4.1.3.16, 4.1.3.42
   4-Hydroxy-2-oxoglutarate <-> Pyruvate + Glyoxalate  (cytosol_0)
   Genes: ((fig|572547.3.peg.1733 or fig|572547.3.peg.1727) and (fig|572547.3.peg.1733 or fig|572547.3.peg.1727)) or (fig|572547.3.peg.1727 or fig|572547.3.peg.1733)

Genes: fig|572547.3.peg.28, fig|572547.3.peg.140, fig|572547.3.peg.139, fig|572547.3.peg.1204, fig|572547.3.peg.1733, fig|572547.3.peg.1727